Fatty Acid Degradation in Anaerotruncus colihominis
Subsystem of 169435.91 (emmamglass/ProbioticsAndWomensHealth), a genome-scale metabolic model of Anaerotruncus colihominis. It holds 7 reactions and 10 genes.
The model file names no subsystems; reactions are grouped by the subsystem or pathway that their identifiers have in BiGG, VMH, KEGG or MetaCyc, so a group may be only a fragment of its pathway.
Identifiers like caby:Cabys_569 are KEGG genes, often of other species, which seem to stand in for this genome's matching genes.

- 1-Alcohol + NAD ⇌ RCHO + NADH + H+ in the cytosol. primary_alcohol:NAD+ oxidoreductase (EC 1.1.1.1, 1.1.1.71), encoded by caby:Cabys_569 or bpw:WESB_2104 or bfr:BF1290 or vsc:VSVS12_03338.
- FAD + Butyryl-CoA ⇌ Crotonyl-CoA + FADH2 in the cytosol. Butanoyl-CoA:oxygen 2-oxidoreductase (EC 1.3.3.6, 1.3.8.1, 1.3.99.-), encoded by fnu:FN1424 or psyt:DSAG12_01122 or boz:DBV39_08730 or elm:ELI_0540.
- H2O + Crotonyl-CoA ⇌ (S)-3-Hydroxybutyryl-CoA in the cytosol. Probable Enoyl-Coa Hydratase/Isomerase (EC 4.2.1.-, 4.2.1.17, 4.2.1.55), encoded by ful:C4N20_11780.
- 2 Acetyl-CoA ⇌ Acetoacetyl-CoA + CoA in the cytosol. Acetyl-Coa C-Acyltransferase, Putative / 3-Ketoacyl-Coa Thiolase, Putative (EC 2.3.1.9), encoded by elm:ELI_0537.
- (2E)-Dodecenoyl-CoA + FADH2 → Lauroyl-CoA + FAD in the cytosol. Lauroyl-CoA:(acceptor) 2,3-oxidoreductase (EC 1.3.3.6, 1.3.99.-, 1.3.99.13), encoded by psyt:DSAG12_01122 or boz:DBV39_08730.
- (2E)-Octenoyl-CoA + FADH2 → Octanoyl-CoA + FAD in the cytosol. Octanoyl-CoA:oxygen 2-oxidoreductase (EC 1.3.3.6, 1.3.99.-, 1.3.99.13), encoded by psyt:DSAG12_01122 or boz:DBV39_08730.
- (2E)-Decenoyl-CoA + FADH2 → Decanoyl-CoA + FAD in the cytosol. Decanoyl-CoA:(acceptor) 2,3-oxidoreductase (EC 1.3.3.6, 1.3.99.-, 1.3.99.13), encoded by psyt:DSAG12_01122 or boz:DBV39_08730.